One subsystem of 909952.3 (emmamglass/PATHGENN), a genome-scale metabolic model of Cutibacterium acnes 266: 3 reactions and 8 genes.
The model file names no subsystems; reactions are grouped by the subsystem or pathway that their identifiers have in BiGG, VMH, KEGG or MetaCyc, so a group may be only a fragment of its pathway.
Identifiers like paw:PAZ_c21420 are KEGG genes, often of other species, which seem to stand in for this genome's matching genes.

reaction | equation | compartment | EC | gene rule | PMID
Acylamide aminohydrolase | Benzamide + H2O -> Benzoate + NH3 | cytosol | 3.5.1.4 | paw:PAZ_c21420 or pac:PPA2054 or bsed:DN745_04490 or vei:Veis_0353 or lagg:B0E33_10030 | -
vanillin:NAD oxidoreductase | Vanillin + H2O + NAD <-> Vanillate + NADH + 2 H+ | cytosol | 1.2.1.67 | phr:C6569_00880 or pstg:E8M01_18255 | -
4-Nitrophenylphosphatase | 4-Nitrophenyl phosphate + H2O <-> PNP + Phosphate | cytosol | 3.1.3.1, 3.1.3.2, 3.1.3.41 | paw:PAZ_c24220 | -

Subsystem: Aminobenzoate degradation